Taurine and hypotaurine metabolism in Mus musculus
Subsystem of Mus musculus (alejandrocs98/masters-thesis), a genome-scale metabolic model of Mus musculus. It holds 8 reactions and 6 genes.

- L-Cysteine + Oxygen => 3-Sulfino-L-Alanine + 2 H+ in the cytoplasm. Cysteine oxidase (EC 1.13.11.20), encoded by Cdo1.
- 3-Sulfino-L-Alanine + 2 H+ => CO2 + Hypotaurine in the cytoplasm. 3-Sulfino-L-alanine carboxy-lyase (EC 4.1.1.29), encoded by Csad or Gad1 or Gad2.
- 2 Hypotaurine + Oxygen => 2 Taurine in the cytoplasm. Hypotaurine oxidase, no gene assigned.
- Sodium [cytoplasm] + Taurine [cytoplasm] <=> Sodium [peroxisome] + Taurine [peroxisome]. Taurine transport (sodium symport) (cytosol to peroxisome), encoded by Slc6a6.
- H2O + Hypotaurine + NAD+ <=> H+ + NADH + Taurine in the cytoplasm. Hypotaurine:NAD+ oxidoreductase Taurine and hypotaurine metabolism EC:1.8.1.3, no gene assigned.
- 2 3-Sulfino-L-Alanine + 2 H+ + Oxygen => 2 L-Cysteic Acid in the cytoplasm. Cysteinesulfinic acid oxidase, no gene assigned.
- L-Cysteic Acid + H+ => CO2 + Taurine in the cytoplasm. 3-Sulfoalanine carboxy-lyase (EC 4.1.1.15, 4.1.1.29), encoded by Csad or Gad1 or Gad2.
- Cysteamine + Oxygen => H+ + Hypotaurine in the cytoplasm. Cysteamine oxygenase (EC 1.13.11.19), encoded by Ado.

Genes: Csad, Gad1, Gad2, Cdo1, Slc6a6, Ado